# Cationic antimicrobial peptide (CAMP) resistance - Corynebacterium pseudotuberculosis CIP 52.97
KEGG pathway coi01503
Organism: Corynebacterium pseudotuberculosis CIP 52.97 (Prokaryotes > Bacteria > Actinomycetota > Corynebacterium)
Projected from a reference pathway through KEGG orthologs, so not all of it need apply to this organism.
Class: Human Diseases > Drug resistance: antimicrobial

Cationic antimicrobial peptides (CAMPs) play an important role in host defense against microbial infection and are key components of the innate immune response. These are found among all classes of life ranging from prokaryotes to humans. In addition to the natural peptides, thousands of synthetic variants have been produced. CAMPs weaken the integrity of the bacterial inner and outer membranes and subsequently kill bacterial cells. On the other hand, bacteria have developed a number of mechanisms against CAMPs. These resistance mechanisms include decreased affinity to CAMPs by substitution of anionic cell surface constituents with cationic molecules; biosynthesis and crosslinking of cell envelope components; external trapping mechanisms that bind or neutralize the CAMPs by direct secretion of proteins, or the release of CAMPs binding molecules from the host cell surface; membrane efflux pumps; and production of peptidases.

## Genes
- CPCIP5297_10835: N-acetylmuramoyl-L-alanine amidase [K01448; EC 3.5.1.28]
- CPCIP5297_00110: peptidylprolyl isomerase [K03767; EC 5.2.1.8]
- CPCIP5297_05140: DUF2156 domain-containing protein [K14205; EC 2.3.2.3]
